Cardiolipin Biosynthesis CL(14:0/16:0/18:4(6Z,9Z,12Z,15Z)/16:1(9Z)) (SMP0199818, PW201511)

Organism: Homo sapiens
Category: Metabolite Pathway / Metabolic

Reactions among these elements:
1. Dihydroxyacetone phosphate + NADH => Glycerol 3-phosphate + NAD; catalyst: Glycerol-3-phosphate dehydrogenase [NAD(+)], cytoplasmic (GPD1)
2. CDP-DG(14:0/16:0) + Glycerol 3-phosphate => PGP(14:0/16:0) + Cytidine monophosphate; catalyst: CDP-diacylglycerol--glycerol-3-phosphate 3-phosphatidyltransferase, mitochondrial
3. Tetradecanoyl-CoA  + Glycerol 3-phosphate => Coenzyme A + LysoPA(14:0/0:0); catalyst: Glycerol-3-phosphate acyltransferase (GPAM), glycerol-3-phosphate acyltransferase

Proteins:
Glycerol-3-phosphate dehydrogenase [NAD(+)], cytoplasmic (GPD1, P21695); 1-Acyl-sn-glycerol-3-phosphate acyltransferase epsilon (AGPAT5, Q9NUQ2); Phosphatidate cytidylyltransferase 2 (CDS2, O95674); CDP-diacylglycerol--glycerol-3-phosphate 3-phosphatidyltransferase, mitochondrial (PGS1, Q32NB8); Phosphatidylglycerophosphatase and protein-tyrosine phosphatase 1 (PTPMT1, Q8WUK0); Cardiolipin synthase (CRLS1, Q9UJA2); Glycerol-3-phosphate acyltransferase

Genes in the diagram:
GPAM

Metabolites:
CDP-DG(14:0/16:0); Coenzyme A; Cytidine monophosphate; Cytidine triphosphate; Dihydroxyacetone phosphate; Glycerol 3-phosphate; Hydrogen Ion; LysoPA(14:0/0:0); NAD; NADH; PA(14:0/16:0); PG(16:0/16:0); PGP(14:0/16:0); Phosphate; Pyrophosphate; Tetradecanoyl-CoA ; Water

Description:
Cardiolipin (CL) is an important component of the inner mitochondrial membrane where it constitutes about 20% of the total lipid composition. It is essential for the optimal function of numerous enzymes that are involved in mitochondrial energy metabolism (Wikipedia). Cardiolipin biosynthesis occurs mainly in the mitochondria, but there also exists an alternative synthesis route for CDP-diacylglycerol that takes place in the endoplasmic reticulum. This second route may supplement this pathway. All membrane-localized enzymes are coloured dark green in the image. First, dihydroxyacetone phosphate (or glycerone phosphate) from glycolysis is used by the cytosolic enzyme glycerol-3-phosphate dehydrogenase [NAD(+)] to synthesize sn-glycerol 3-phosphate. Second, the mitochondrial outer membrane enzyme glycerol-3-phosphate acyltransferase esterifies an acyl-group to the sn-1 position of sn-glycerol 3-phosphate to form 1-acyl-sn-glycerol 3-phosphate (lysophosphatidic acid or LPA). Third, the enzyme 1-acyl-sn-glycerol-3-phosphate acyltransferase converts LPA into phosphatidic acid (PA or 1,2-diacyl-sn-glycerol 3-phosphate) by esterifying an acyl-group to the sn-2 position of the glycerol backbone. PA is then transferred to the inner mitochondrial membrane to continue cardiolipin synthesis. Fourth, magnesium-dependent phosphatidate cytidylyltransferase catalyzes the conversion of PA into CDP-diacylglycerol. Fifth, CDP-diacylglycerol--glycerol-3-phosphate 3-phosphatidyltransferase synthesizes phosphatidylglycerophosphate (PGP). Sixth, phosphatidylglycerophosphatase and protein-tyrosine phosphatase dephosphorylates PGP to form phosphatidylglycerol (PG). Last, cardiolipin synthase catalyzes the synthesis of cardiolipin by transferring a phosphatidyl group from a second CDP-diacylglycerol to PG. It requires a divalent metal cation cofactor.

References:
PMID 16678169, PMID 21173190, PMID 22409430, PMID 16460752, PMID 24549054, PMID 7772607, PMID 14702039, PMID 17974005